Cofactor and Prosthetic Group Biosynthesis in an organism or community that the file does not name
Subsystem of tarmodel_candida (hongzhonglu/AlphaGEM), a genome-scale metabolic model of an organism or community that the file does not name. It holds 52 reactions and 48 genes.
The model file names no subsystems; reactions are grouped by the subsystem or pathway that their identifiers have in BiGG, VMH, KEGG or MetaCyc, so a group may be only a fragment of its pathway.

reaction | equation | compartment | EC | gene rule | PMID
2-dehydropantoate 2-reductase | 2-dehydropantoate + H+ + NADPH → (R)-pantoate + NADP(+) | cytosol | 1.1.1.169 | A0A1D8PP61 | -
pantothenate synthase | (R)-pantoate + beta-alanine + ATP → H+ + (R)-pantothenate + diphosphate + AMP | cytosol | 6.3.2.1 | A0A1D8PS97 | -
pantothenate kinase | (R)-pantothenate + ATP → (R)-4'-phosphopantothenic acid + H+ + ADP | cytosol | 2.7.1.33 | A0A1D8PQ17 | -
phosphopantothenate-cysteine ligase | (R)-4'-phosphopantothenic acid + L-cysteine + CTP → H+ + diphosphate + N-[(R)-4-phosphonopantothenoyl]-L-cysteine + CMP | cytosol | 6.3.2.5 | A0A1D8PKB0 | -
3,4-dihydroxy-2-butanone-4-phosphate synthase | D-ribulose 5-phosphate → formate + H+ + 2-hydroxy-3-oxobutyl phosphate | cytosol | 4.1.99.12 | Q5A3V6 | 12595523
riboflavin synthase | 5-amino-6-(D-ribitylamino)uracil + 2-hydroxy-3-oxobutyl phosphate → 2 H2O + H+ + phosphate + 6,7-dimethyl-8-(1-D-ribityl)lumazine | cytosol | 2.5.1.78 | A0A1D8PDK6 | -
riboflavin synthase | H+ + 2 6,7-dimethyl-8-(1-D-ribityl)lumazine → 5-amino-6-(D-ribitylamino)uracil + riboflavin | cytosol | 2.5.1.9 | A0A1D8PP67 | -
riboflavin kinase | ATP + riboflavin → H+ + ADP + FMN | cytosol | 2.7.1.26 | Q5A015 | -
FMN adenylyltransferase | H+ + ATP + FMN → diphosphate + FAD | cytosol | 2.7.7.2 | A0A1D8PED9 | -
4-amino-4-deoxychorismate synthase | L-glutamine + chorismate → L-glutamate + 4-amino-4-deoxychorismate | cytosol | 2.6.1.85 | A0A1D8PMB0 | -
dihydrofolate synthase | 7,8-dihydropteroate + L-glutamate + ATP → H+ + phosphate + ADP + dihydrofolic acid | cytosol | 6.3.2.12 | A0A1D8PQV5 | 11731153
dihydrofolate reductase | H+ + dihydrofolic acid + NADPH → THF + NADP(+) | cytosol | 1.5.1.3 | Q5A5E0 | -
glutamyl-tRNA synthetase | tRNA(Glu) + L-glutamate + ATP → Glu-tRNA(Glu) + diphosphate + AMP | cytosol | 6.1.1.17 | A0A1D8PQL8 | -
D-ribulose 5-phosphate,D-glyceraldehyde 3-phosphate pyridoxal 5-phosphate-lyase | L-glutamine + glyceraldehyde 3-phosphate + D-ribulose 5-phosphate ⇌ 3 H2O + H+ + L-glutamate + phosphate + pyridoxal 5'-phosphate | cytosol | 4.3.3.6, 3.5.1.2 | Q5AIA6 or Q5AIA6 | -
L-glutamate:L-cysteine gamma-ligase (ADP-forming) | L-glutamate + ATP + L-cysteine → H+ + phosphate + ADP + L-gamma-glutamyl-L-cysteine | cytosol | 6.3.2.2 | A0A1D8PE63 | -
glutathione synthetase | L-glycine + ATP + L-gamma-glutamyl-L-cysteine → H+ + phosphate + ADP + glutathione | cytosol | 6.3.2.3 | Q5A359 | -
4-hydroxy-L-threonine synthase | H2O + 4-(phosphonooxy)-L-threonine → 4-hydroxy-L-threonine + phosphate | cytosol | 4.2.3.1 | A0A1D8PNG9 | 8082795
adenosylmethionine-8-amino-7-oxononanoate transaminase | S-adenosyl-L-methionine + 8-amino-7-oxononanoate ⇌ S-adenosyl-4-methylthio-2-oxobutanoate + 7,8-diaminononanoate | cytosol | 2.6.1.62 | Q5A975 or Q59ZF3 | -
dethiobiotin synthase | carbon dioxide + 7,8-diaminononanoate + ATP ⇌ 3 H+ + phosphate + ADP + dethiobiotin | cytosol | 6.3.3.3 | A0A1D8PS31 | -
glutathione oxidoreductase | H+ + NADPH + glutathione disulfide → 2 glutathione + NADP(+) | cytosol | 1.8.1.7 | (Q5AF81 and Q59NQ5) or (A0A1D8PR08 and Q59NQ5) or (Q5ABB1 and Q59NQ5) | -
GTP cyclohydrolase I | H2O + GTP → formate + H+ + 7,8-dihydroneopterin 3'-triphosphate | cytosol | 3.5.4.16 | A0A1D8PP19 | -
dihydroneopterin triphosphate pyrophosphatase | H2O + 7,8-dihydroneopterin 3'-triphosphate → H+ + diphosphate + 7,8-dihydroneopterin 3'-phosphate | cytosol | - | - | -
dihydroneopterin monophosphate dephosphorylase | H2O + 7,8-dihydroneopterin 3'-phosphate → 7,8-dihydroneopterin + phosphate | cytosol | 3.6.-.- | P0CB54 | -
GTP cyclohydrolase II | 3 H2O + GTP → formate + 2 H+ + diphosphate + 2,5-diamino-4-hydroxy-6-(5-phosphoribosylamino)pyrimidine | cytosol | 3.5.4.25 | Q5A1Y2 | -
hydroxyethylthiazole kinase | 5-(2-hydroxyethyl)-4-methylthiazole + ATP → H+ + ADP + 4-methyl-5-(2-phosphonooxyethyl)thiazole | cytosol | 2.5.1.3, 2.7.1.50 | Q5AEJ1 | -
thiamine-phosphate diphosphorylase | H+ + 4-amino-2-methyl-5-diphosphomethylpyrimidine + 4-methyl-5-(2-phosphonooxyethyl)thiazole → diphosphate + TMP | cytosol | 2.5.1.3, 2.7.1.50 | Q5AEJ1 | -
thiamine-phosphate kinase | ATP + TMP → ADP + TDP | cytosol | - | - | -
isopentenyl-diphosphate D-isomerase | isopentenyl diphosphate ⇌ prenyl diphosphate(3-) | cytosol | 5.3.3.2 | A0A1D8PLI2 | -
dimethylallyltranstransferase | isopentenyl diphosphate + prenyl diphosphate(3-) → diphosphate + geranyl diphosphate | cytosol | 2.5.1.1, 2.5.1.10 | A0A1D8PH78 | -
geranyltranstransferase | isopentenyl diphosphate + geranyl diphosphate → farnesyl diphosphate + diphosphate | cytosol | 2.5.1.1, 2.5.1.10 | A0A1D8PH78 | -
NAD kinase | ATP + NAD → H+ + ADP + NADP(+) | cytosol | 2.7.1.23, 2.7.1.86 | A0A1D8PKE0 | 15978040
nicotinamidase | H2O + nicotinamide → ammonium + nicotinate | cytosol | 3.5.1.19 | A0A1D8PRE2 | -
nicotinate-nucleotide diphosphorylase (carboxylating) | 2 H+ + quinolinate + PRPP → carbon dioxide + diphosphate + nicotinic acid D-ribonucleotide | cytosol | 2.4.2.19 | A0A1D8PE45 | -
pantetheine-phosphate adenylyltransferase | H+ + ATP + pantetheine 4'-phosphate → diphosphate + 3'-dephospho-CoA | cytosol | 2.7.7.3 | A0A1D8PII4 | 19266201
dephospho-CoA kinase | ATP + 3'-dephospho-CoA → H+ + ADP + coenzyme A | cytosol | - | Q5AK15 | -
porphobilinogen synthase | 2 5-aminolevulinate → 2 H2O + H+ + porphobilinogen | cytosol | 4.2.1.24 | A0A1D8PGU4 | -
hydroxymethylbilane synthase | H2O + 4 porphobilinogen → 4 ammonium + preuroporphyrinogen | cytosol | 2.5.1.61 | O94048 | -
uroporphyrinogen-III synthase | preuroporphyrinogen → H2O + uroporphyrinogen III | cytosol | 4.2.1.75 | A0A1D8PIS5 | -
uroporphyrinogen decarboxylase (uroporphyrinogen III) | 4 H+ + uroporphyrinogen III → 4 carbon dioxide + coproporphyrinogen III | cytosol | 4.1.1.37 | Q5A5N0 | -
coproporphyrinogen oxidase (O2 required) | oxygen + 2 H+ + coproporphyrinogen III → 2 H2O + 2 carbon dioxide + protoporphyrinogen | cytosol | 1.3.3.3 | Q59MR4 | -
uroporphyrinogen methyltransferase | 2 S-adenosyl-L-methionine + uroporphyrinogen III → 2 S-adenosyl-L-homocysteine + H+ + precorrin-2 | cytosol | 2.1.1.107 | A0A1D8PGS2 | -
ribosylnicotinamide kinase | nicotinamide riboside + ATP → NMN + H+ + ADP | cytosol | 2.7.1.173, 2.7.1.22 | A0A1D8PSP6 | 15137942
nicotinamide-nucleotide adenylyltransferase | NMN + H+ + ATP → diphosphate + NAD | cytosol | 2.7.7.1, 2.7.7.18 | Q5AL24 or A0A1D8PRN2 | 15078171
S-formylglutathione hydralase | H2O + S-formylglutathione → formate + H+ + glutathione | cytosol | 3.1.2.12 | A0A1D8PU04 | -
chorismate pyruvate lyase | chorismate → pyruvate + 4-hydroxybenzoate | cytosol | - | - | -
pyridoxal kinase | pyridoxal + ATP → H+ + ADP + pyridoxal 5'-phosphate | cytosol | - | A0A1D8PPQ5 | -
pyridoxine kinase | pyridoxine + ATP → H+ + ADP + pyridoxine 5'-phosphate | cytosol | 2.7.1.35 | A0A1D8PPQ5 or Q59MC6 | -
pyridoxine 5'-phosphate oxidase | oxygen + pyridoxine 5'-phosphate → hydrogen peroxide + pyridoxal 5'-phosphate | cytosol | 1.4.3.5 | A0A1D8PSU2 | -
pyrimidine phosphatase | H2O + 5-amino-6-(5-phosphoribitylamino)uracil → 5-amino-6-(D-ribitylamino)uracil + phosphate | cytosol | - | - | -
pyridoxamine 5'-phosphate oxidase | H2O + oxygen + pyridoxamine 5'-phosphate → hydrogen peroxide + ammonium + pyridoxal 5'-phosphate | cytosol | 1.4.3.5 | A0A1D8PSU2 | -
pyridoxamine kinase | ATP + pyridoxamine → H+ + ADP + pyridoxamine 5'-phosphate | cytosol | - | A0A1D8PPQ5 | -
pyridoxamine phosphatase | H2O + pyridoxamine 5'-phosphate → phosphate + pyridoxamine | cytosol | - | - | -